Organism: Saccharomyces cerevisiae S288C
Source: YMDB

## Proteins
Probable 1-acyl-sn-glycerol-3-phosphate acyltransferase (SLC1, YDL052C, P33333); Glycerol-3-phosphate O-acyltransferase 1 (GPT1, YBL011W, P32784); Glycerol-3-phosphate O-acyltransferase 2 (GPT2, YKR067W, P36148); Lysophospholipid acyltransferase (ALE1, YOR175C, Q08548); CDP-diacylglycerol--glycerol-3-phosphate 3-phosphatidyltransferase (PGS1, YCL004W, P25578); Phosphatidate cytidylyltransferase (CDS1, YBR029C, P38221); Cardiolipin synthase (CRD1, YDL142C, Q07560); Lipase 5 (TGL5, YOR081C, Q12043); Lipase 4 (TGL4, YKR089C, P36165); Phosphatidylglycerophosphatase GEP4, mitochondrial (GEP4, YHR100C, P38812); Taz1p (N1NWI7); Cld1p (N1P9W4); Mitochondrial distribution and morphology protein 35 (MDM35, YKL053C-A, O60200); Mitochondrial distribution and morphology protein 10 (MDM10, YAL010C, P18409); Maintenance of mitochondrial morphology protein 1 (MMM1, YLL006W, P41800); Mitochondrial distribution and morphology protein 34 (MDM34, YGL219C, P53083); Phosphatidate cytidylyltransferase, mitochondrial (TAM41, YGR046W, P53230); Protein UPS1, mitochondrial (UPS1, YLR193C, Q05776); Lysophosphatidic acid:oleoyl-CoA acyltransferase 1 (LOA1, YPR139C, Q06508); Mitochondrial distribution and morphology protein 12 (MDM12, YOL009C, Q92328)

## Metabolites
Coenzyme A; Glycerol 3-phosphate; Pyrophosphate; LPA(16:0/0:0); Cytidine triphosphate; Palmityl-CoA; Dihydroxyacetone phosphate; Cytidine monophosphate; NADPH; NADP; hexadec-2-enoyl-CoA; palmitoyl-CoA; hydron; water; phosphate; PA(16:0/16:1(9Z)); CL(12:0/14:1(11Z)/16:1(11Z)/20:1(13Z)); 1-MLCL(0:0/16:0/16:0/16:0); 2-MLCL(16:0/16:0/16:0/0:0); CDP-DG(12:0/14:1(11Z)); CDP-DG(16:1(11Z)/20:1(13Z)); PA(12:0/14:1(11Z)); PGP(16:0/16:0); PG(16:0/16:0); Glycerone phosphate

## Reactions of these enzymes among the pathway's metabolites
1. PA(12:0/14:1(11Z)) + Hydrogen Ion + Cytidine triphosphate => Pyrophosphate + CDP-DG(12:0/14:1(11Z)); enzyme: Phosphatidate cytidylyltransferase (CDS1), Phosphatidate cytidylyltransferase, mitochondrial (TAM41)
2. CDP-DG(12:0/14:1(11Z)) + Glycerol 3-phosphate => PGP(16:0/16:0) + Hydrogen Ion + Cytidine monophosphate; enzyme: CDP-diacylglycerol--glycerol-3-phosphate 3-phosphatidyltransferase (PGS1)
3. PGP(16:0/16:0) + water => phosphate + PG(16:0/16:0); enzyme: Phosphatidylglycerophosphatase GEP4, mitochondrial (GEP4)
4. PG(16:0/16:0) + CDP-DG(16:1(11Z)/20:1(13Z)) => Cytidine monophosphate + Hydrogen Ion + CL(12:0/14:1(11Z)/16:1(11Z)/20:1(13Z)); enzyme: Cardiolipin synthase (CRD1)
5. CL(12:0/14:1(11Z)/16:1(11Z)/20:1(13Z)) => 1-MLCL(0:0/16:0/16:0/16:0); enzyme: Cld1p (N1P9W4)
6. 2-MLCL(16:0/16:0/16:0/0:0) => CL(12:0/14:1(11Z)/16:1(11Z)/20:1(13Z)); enzyme: Taz1p (N1NWI7)

Pathway: Cardiolipin Biosynthesis CL(12:0/14:1(11Z)/16:1(11Z)/20:1(13Z)) (PW006441)